Frigoribacterium sp. Leaf8 (dtriadis/ModelSEEDpy): molybdenum cofactor biosynthesis
Organism: Frigoribacterium sp. Leaf8
7 reactions and 7 genes.
The model file names no subsystems; reactions are grouped by the subsystem or pathway that their identifiers have in BiGG, VMH, KEGG or MetaCyc, so a group may be only a fragment of its pathway.

1. ATP phosphohydrolase (molybdate-importing) (rxn05619_c0), EC 3.6.3.29, 3.A.1.8.-
   H2O [cytosol] + ATP [cytosol] + Molybdate [extracellular] => ADP [cytosol] + Phosphate [cytosol] + H+ [cytosol] + Molybdate [cytosol]
   Genes: ASL10_RS13665

2. adenylyl-molybdopterin:molybdate molybdate transferase (AMP-forming) (rxn16583_c0), EC 2.10.1.1
   H+ + Molybdate + 5'-O-{[({[(5aR,8R,9aR)-2-amino-4-oxo-6-sulfanyl-7-sulfido-3,5,5a,8,9a,10-hexahydro-4H-pyrano[3,2-g]pteridin-8-yl]methoxy}phosphinato)oxy]phosphinato}adenosine => H2O + AMP + Mo-molybdopterin  (cytosol)
   Genes: ASL10_RS13330 or ASL10_RS13615

3. [c0] (rxn45996_c0), EC 4.6.1.17
   H2O + (8S)-3',8-cyclo-7,8-dihydroguanosine 5'-triphosphate <=> PPi + 8-amino-2,12,12-trihydroxy-4,4a,5a,6,9,10,11,11a,12,12a-decahydro-[1,3,2]dioxaphosphinino[4',5':5,6]pyrano[3,2-g]pteridine 2-oxide  (cytosol)
   Genes: ASL10_RS13610

4. [c0] (rxn41896_c0), EC 2.8.1.12
   H2O + 8-amino-2,12,12-trihydroxy-4,4a,5a,6,9,10,11,11a,12,12a-decahydro-[1,3,2]dioxaphosphinino[4',5':5,6]pyrano[3,2-g]pteridine 2-oxide + 2 Thiocarboxylated-MPT-synthases <=> 4 H+ + Molybdopterin + 2 C-terminal Gly-Gly residue  (cytosol)
   Genes: ASL10_RS13600

5. thiocarboxylated molybdopterin synthase:cyclic pyranopterin monophosphate sulfurtransferase (rxn24830_c0), EC 2.8.1.12
   Molybdopterin + 2 MPT-Synthases [c0] => H2O + 8-amino-2,12,12-trihydroxy-4,4a,5a,6,9,10,11,11a,12,12a-decahydro-[1,3,2]dioxaphosphinino[4',5':5,6]pyrano[3,2-g]pteridine 2-oxide + 2 Thiocarboxylated-MPT-synthases  (cytosol)
   Genes: ASL10_RS13600

6. ATP:molybdopterin adenylyltransferase (rxn16574_c0), EC 2.7.7.75
   ATP + Molybdopterin <=> PPi + 5'-O-{[({[(5aR,8R,9aR)-2-amino-4-oxo-6-sulfanyl-7-sulfido-3,5,5a,8,9a,10-hexahydro-4H-pyrano[3,2-g]pteridin-8-yl]methoxy}phosphinato)oxy]phosphinato}adenosine  (cytosol)
   Genes: ASL10_RS13605

7. adenylyltransferase and sulfurtransferase MOCS3 (rxn21729_c0), EC 2.7.7.80
   PPi + Carboxyadenylated-MPT-synthases => ATP + MPT-Synthases [c0]  (cytosol)
   Genes: ASL10_RS13690